TRUNC_100 (petemeng/metagenomics-best-practices): gamma-resorcylate degradation I
Organism: an organism or community that the file does not name
3 reactions and 1 gene.

1. 3-oxoadipate:NAD+ oxidoreductase, EC 1.3.1.32
   H+ + NADH + Maleylacetate => NAD + 3-Oxoadipate  (cytosol)
   Genes: TRUNC_100__k141_48685_4

2. 3-oxoadipate:NADP+ oxidoreductase, EC 1.3.1.32
   H+ + NADPH + Maleylacetate => NADP + 3-Oxoadipate  (cytosol)
   Genes: TRUNC_100__k141_48685_4

3. maleylacetate reductase, EC 1.3.1.32
   H+ + NADH + 5-Methylmaleylacetate => NAD + 2-Methyl-3-oxoadipate  (cytosol)
   Genes: TRUNC_100__k141_48685_4